One subsystem of 1034347.3 (emmamglass/ProbioticsAndWomensHealth), a genome-scale metabolic model of Robertmurraya massiliosenegalensis JC6: 8 reactions and 17 genes.
The model file names no subsystems; reactions are grouped by the subsystem or pathway that their identifiers have in BiGG, VMH, KEGG or MetaCyc, so a group may be only a fragment of its pathway.
Identifiers like bmet:BMMGA3_10525 are KEGG genes, often of other species, which seem to stand in for this genome's matching genes.

1. Hydroxylamine Reductase (Nadh), EC 1.7.1.10, 1.7.99.1
   Hydroxylamine + NADH + 2 H+ -> H2O + NAD + NH3  (cytosol)
   Genes: bmet:BMMGA3_10525

2. ATP:carbamate phosphotransferase, EC 2.7.2.2
   Carbamate + ATP <-> ADP + Carbamoylphosphate  (cytosol)
   Genes: baci:B1NLA3E_04710 or bacq:DOE78_06490 or bmet:BMMGA3_05805 or bon:A361_09345 or haxi:HAALTHF_04080n

3. ethylnitronate:oxygen 2-oxidoreductase (nitrite-forming), EC 1.13.12.16
   Ethylnitronate + O2 + H+ + FMNH2 <-> Nitrite + H2O + FMN + Acetaldehyde  (cytosol)
   Genes: bon:A361_03495 or spae:E2C16_05805 or abut:Ami103574_14870 or amij:EQM06_11510

4. ammonium-hydroxide:NADP+ oxidoreductase, EC 1.7.1.4
   3 NADH + 4 H+ + Nitrite -> NH4OH + H2O + 3 NAD  (cytosol)
   Genes: boz:DBV39_03770 or clj:CLJU_c09090 or cbar:PATL70BA_0652

5. Nitrite Reductase (No-Forming), EC 1.7.2.1
   H+ + Nitrite + Cytochrome c2+ <-> H2O + Cytochrome c3+ + NO  (cytosol)
   Genes: ttr:Tter_2149

6. Nitric-Oxide:Oxidized Azurin Oxidoreductase, EC 1.7.2.1
   Oxidized azurin + H2O + NO <-> Reduced azurin + H+ + Nitrite  (cytosol)
   Genes: ttr:Tter_2149

7. reduced ferredoxin:dinitrogen oxidoreductase (ATP-hydrolysing), EC 1.18.6.1
   N2 + 16 H2O + 16 ATP + 8 Reducedferredoxin <-> 16 ADP + 16 Phosphate + 2 NH3 + 6 H+ + 8 Oxidizedferredoxin + H2  (cytosol)
   Genes: mka:MK1416 or ctyk:CTK_C16040

8. Nitrile aminohydrolase, EC 3.5.5.1, 3.5.5.2, 3.5.5.5
   R-CN + 2 H2O <-> NH3 + Carboxylic acid  (cytosol)
   Genes: bgy:BGLY_3044

Genes: bmet:BMMGA3_10525, baci:B1NLA3E_04710, bacq:DOE78_06490, bmet:BMMGA3_05805, bon:A361_09345, haxi:HAALTHF_04080n, bon:A361_03495, spae:E2C16_05805, abut:Ami103574_14870, amij:EQM06_11510, mka:MK1416, ctyk:CTK_C16040, boz:DBV39_03770, clj:CLJU_c09090, cbar:PATL70BA_0652, bgy:BGLY_3044, ttr:Tter_2149

Subsystem: Nitrogen metabolism